A KEGG organism pathway
Organism: Streptococcus suis A7 (serotype 2) (Prokaryotes > Bacteria > Bacilli > Streptococcus)
Projected from a reference pathway through KEGG orthologs, so not all of it need apply to this organism.

[Reaction sequence 1]
(1) Pyruvate + Thiamin diphosphate => 2-(alpha-Hydroxyethyl)thiamine diphosphate. Pyruvate + Thiamin diphosphate <=> 2-(alpha-Hydroxyethyl)thiamine diphosphate + CO2 (R00014, EC 1.2.4.1). Catalysed by pyruvate dehydrogenase E1 component subunit alpha: SSUA7_1661; pyruvate dehydrogenase E1 component subunit beta: SSUA7_1660.
(2) 2-(alpha-Hydroxyethyl)thiamine diphosphate + Enzyme N6-(lipoyl)lysine <=> [Dihydrolipoyllysine-residue acetyltransferase] S-acetyldihydrolipoyllysine + Thiamin diphosphate (R03270, EC 1.2.4.1). Catalysed by pyruvate dehydrogenase E1 component subunit alpha: SSUA7_1661; pyruvate dehydrogenase E1 component subunit beta: SSUA7_1660.
(3) [Dihydrolipoyllysine-residue acetyltransferase] S-acetyldihydrolipoyllysine <=> Acetyl-CoA + Enzyme N6-(dihydrolipoyl)lysine. Acetyl-CoA + Enzyme N6-(dihydrolipoyl)lysine <=> CoA + [Dihydrolipoyllysine-residue acetyltransferase] S-acetyldihydrolipoyllysine (R02569, EC 2.3.1.12). Catalysed by pyruvate dehydrogenase E2 component (dihydrolipoyllysine-residue acetyltransferase): SSUA7_1659.
- Alternative to steps 1-3: Pyruvate => Acetyl-CoA. Pyruvate + CoA + NAD+ <=> Acetyl-CoA + CO2 + NADH + H+ (R00209, EC 1.2.1.104). Catalysed by pyruvate dehydrogenase E1 component subunit alpha: SSUA7_1661; pyruvate dehydrogenase E1 component subunit beta: SSUA7_1660; dihydrolipoyl dehydrogenase: SSUA7_1658; pyruvate dehydrogenase E2 component (dihydrolipoyllysine-residue acetyltransferase): SSUA7_1659.
(4) Enzyme N6-(dihydrolipoyl)lysine <=> Enzyme N6-(lipoyl)lysine. Enzyme N6-(dihydrolipoyl)lysine + NAD+ <=> Enzyme N6-(lipoyl)lysine + NADH + H+ (R07618, EC 1.8.1.4). Catalysed by dihydrolipoyl dehydrogenase: SSUA7_1658.

[Reaction sequence 2]
(1) Acetyl-CoA <=> Acetyl phosphate. Acetyl-CoA + Orthophosphate <=> CoA + Acetyl phosphate (R00230, EC 2.3.1.8). Catalysed by phosphate acetyltransferase: eutD (SSUA7_0928).
(2) Acetyl phosphate <=> Acetate. ATP + Acetate <=> ADP + Acetyl phosphate (R00315, EC 2.7.2.1). Catalysed by acetate kinase: ackA (SSUA7_0130).

[Further reactions]
- Phosphoenolpyruvate => Oxaloacetate. Orthophosphate + Oxaloacetate <=> H2O + Phosphoenolpyruvate + CO2 (R00345, EC 4.1.1.31). Catalysed by phosphoenolpyruvate carboxylase: SSUA7_0483.
- Phosphoenolpyruvate => Pyruvate. ATP + Pyruvate <=> ADP + Phosphoenolpyruvate (R00200, EC 2.7.1.40). Catalysed by pyruvate kinase: SSUA7_0499.
- Acetyl phosphate => Acetate. Acetyl phosphate + H2O <=> Acetate + Orthophosphate (R00317, EC 3.6.1.7). Catalysed by acylphosphatase: SSUA7_1545.
- Acetyl-CoA + Formate <=> Pyruvate. Acetyl-CoA + Formate <=> CoA + Pyruvate (R00212, EC 2.3.1.54). Catalysed by formate C-acetyltransferase: SSUA7_0190.
- Acetyl-CoA => Malonyl-CoA. ATP + Acetyl-CoA + HCO3- <=> ADP + Orthophosphate + Malonyl-CoA (R00742, EC 6.4.1.2). Catalysed by acetyl-CoA carboxylase, biotin carboxylase subunit: SSUA7_1620; acetyl-CoA carboxylase carboxyl transferase subunit alpha: SSUA7_1618; acetyl-CoA carboxylase carboxyl transferase subunit beta: SSUA7_1619; acetyl-CoA carboxylase biotin carboxyl carrier protein: SSUA7_1622.
- Acetyl-CoA => alpha-Isopropylmalate. alpha-Isopropylmalate + CoA <=> Acetyl-CoA + 3-Methyl-2-oxobutanoic acid + H2O (R01213, EC 2.3.3.13). Catalysed by 2-isopropylmalate synthase: SSUA7_1769.
- Phosphoenolpyruvate => Pyruvate. Nucleoside triphosphate + Pyruvate <=> NDP + Phosphoenolpyruvate (R02320, EC 2.7.1.40). Catalysed by pyruvate kinase: SSUA7_0499.
- (S)-Lactate <=> Pyruvate. (S)-Lactate + NAD+ <=> Pyruvate + NADH + H+ (R00703, EC 1.1.1.27). Catalysed by L-lactate dehydrogenase: ldh (SSUA7_0942).
- Acetaldehyde <=> Acetyl-CoA. Acetaldehyde + CoA + NAD+ <=> Acetyl-CoA + NADH + H+ (R00228, EC 1.2.1.10). Catalysed by acetaldehyde dehydrogenase / alcohol dehydrogenase: SSUA7_0262.
- Ethanol <=> Acetaldehyde. Ethanol + NAD+ <=> Acetaldehyde + NADH + H+ (R00754, EC 1.1.1.1). Catalysed by acetaldehyde dehydrogenase / alcohol dehydrogenase: SSUA7_0262; alcohol dehydrogenase, propanol-preferring: adhA (SSUA7_0260).
- (R)-S-Lactoylglutathione => (R)-Lactate. (R)-S-Lactoylglutathione + H2O <=> Glutathione + (R)-Lactate (R01736, EC 3.1.2.6). Catalysed by hydroxyacylglutathione hydrolase: SSUA7_0510.
- (R)-S-Lactoylglutathione <=> Methylglyoxal. (R)-S-Lactoylglutathione <=> Glutathione + Methylglyoxal (R02530, EC 4.4.1.5). Catalysed by lactoylglutathione lyase: SSUA7_1187, SSUA7_1469.

[Compounds on the reference map, across all species]
Pyruvate; Acetyl-CoA; Acetate; Oxaloacetate; Succinate; Formate; Thiamin diphosphate; Phosphoenolpyruvate; Malonyl-CoA; Acetaldehyde; Fumarate; (S)-Malate; (S)-Lactate; Acetyl phosphate; (R)-Lactate; Acetoacetyl-CoA; (S)-Lactaldehyde; Ethanol; Methylglyoxal; (R)-Lactaldehyde; (R)-2-Hydroxybutane-1,2,4-tricarboxylate; (R)-2-Ethylmalate; alpha-Isopropylmalate; Acetylenedicarboxylate; (R)-S-Lactoylglutathione; 2-Hydroxyethylenedicarboxylate; 2-(alpha-Hydroxyethyl)thiamine diphosphate; Acetyl adenylate; 2-Propylmalate; Enzyme N6-(lipoyl)lysine; Enzyme N6-(dihydrolipoyl)lysine; [Dihydrolipoyllysine-residue acetyltransferase] S-acetyldihydrolipoyllysine

This pathway is Pyruvate metabolism - Streptococcus suis A7 (serotype 2).
KEGG pathway ssf00620
Class: Metabolism > Carbohydrate metabolism

[Modules complete in this genome]
- Phosphate acetyltransferase-acetate kinase pathway, acetyl-CoA => acetate (M00579)
- Pyruvate oxidation, pyruvate => acetyl-CoA (M00307)

[Related pathways]
- Glycolysis / Gluconeogenesis; Citrate cycle (TCA cycle); Fatty acid biosynthesis; Alanine, aspartate and glutamate metabolism; Glycine, serine and threonine metabolism; Valine, leucine and isoleucine biosynthesis; Lysine biosynthesis; Glyoxylate and dicarboxylate metabolism; Propanoate metabolism; Butanoate metabolism; Nicotinate and nicotinamide metabolism
